Pathway: Sulfur cycle - Parastagonospora nodorum
KEGG pathway pno01320
Organism: Parastagonospora nodorum (Eukaryotes > Fungi > Ascomycetes > Dothideomycetes)
The steps and any description are KEGG's general ones. This genome's genes are matched to them by orthology.
Class: Pathway map

[Assimilatory sulfate reduction, sulfate => H2S (module M00176, complete in this genome)]
1. Sulfate => Adenylyl sulfate. ATP + Sulfate <=> Diphosphate + Adenylyl sulfate (R00529, EC 2.7.7.4). Catalysed by sulfate adenylyltransferase: SNOG_00315.
2. Adenylyl sulfate => 3'-Phosphoadenylyl sulfate. ATP + Adenylyl sulfate <=> ADP + 3'-Phosphoadenylyl sulfate (R00509, EC 2.7.1.25). Catalysed by adenylylsulfate kinase: SNOG_06746.
3. 3'-Phosphoadenylyl sulfate => Sulfite. Thioredoxin + 3'-Phosphoadenylyl sulfate <=> Thioredoxin disulfide + Sulfite + Adenosine 3',5'-bisphosphate (R02021, EC 1.8.4.8). Catalysed by phosphoadenosine phosphosulfate reductase: SNOG_00316.
4. Sulfite => Hydrogen sulfide. Hydrogen sulfide + 3 NADP+ + 3 H2O <=> Sulfite + 3 NADPH + 3 H+ (R00858, EC 1.8.1.2). Catalysed by sulfite reductase (NADPH) flavoprotein alpha-component: SNOG_13177; sulfite reductase (NADPH) hemoprotein beta-component: SNOG_08700.

[Further reactions]
Hydrogen sulfide => L-Cysteine. O-Acetyl-L-serine + Hydrogen sulfide <=> L-Cysteine + Acetate (R00897, EC 2.5.1.47). Catalysed by cysteine synthase: SNOG_15527, SNOG_04373 (SNOG_20042); O-acetylhomoserine/O-acetylserine sulfhydrylase: SNOG_01813, SNOG_05823.

[Modules complete in this genome]
Assimilatory sulfate reduction, sulfate => H2S (M00176)
